Ether lipid metabolism in Homo sapiens
Subsystem of blankName (saracardoso/Metabolic_Models), a genome-scale metabolic model of Homo sapiens. It holds 8 reactions and 40 genes.

reaction | equation | compartment | EC | gene rule | PMID
MAR07598 | 2-acyl-1-alkyl-sn-glycero-3-phosphate + H2O -> 1-alkyl-2-acylglycerol + Pi | cytosol | 3.1.3.4 | PLPP1 or LPIN2 or PLPPR2 or PLPPR4 or PLPPR3 or LPIN3 or LPIN1 or PLPP2 or PLPP5 or PLPP3 or PLPP4 | - Closed in the default model.
MAR07600 | 1-alkyl-2-acylglycerol + CDP-choline -> 1-radyl-2-acyl-sn-glycero-3-phosphocholine + CMP + H+ | cytosol | 2.7.8.2 | CHPT1 or CEPT1 | - Closed in the default model.
MAR07615 | 1-radyl-2-acyl-sn-glycero-3-phosphocholine + H2O -> 1-organyl-2-lyso-sn-glycero-3-phosphocholine + H+ + fatty acid pool | cytosol | 3.1.1.4 | PLA2G10 or PLA2G3 or PLA2G4C or PLA2G4A or PLA2G2D or PLA2G12A or PLA2G5 or PLA2G12B or PLA2G2F or PLA2G4D or PLB1 or PLA2G4F or JMJD7-PLA2G4B or PLA2G1B or PLAAT3 or PLA2G6 or PLA2G2C or PLA2G4E or PLA2G2A or PLA2G2E or PLA2G4B | - Closed in the default model.
MAR07614 | 1-organyl-2-lyso-sn-glycero-3-phosphocholine + acyl-CoA pool -> 1-radyl-2-acyl-sn-glycero-3-phosphocholine + CoA | cytosol | 2.3.1.23 | LPCAT2 or LPCAT3 or LPCAT1 or LPCAT4 | - Closed in the default model.
MAR07610 | 1-alkyl-2-acetyl-sn-glycerol + CDP-choline <-> 2-acetyl-1-alkyl-sn-glycero-3-phosphocholine + CMP + H+ | cytosol | 2.7.8.2 | CHPT1 or CEPT1 | -
fatty acyl-CoA reduction | 2 H+ + 2 NADPH + acyl-CoA pool -> CoA + 2 NADP+ + Hydroxy Alkyl Chain | peroxisome | - | FAR2 or FAR1 | -
MAR07602 | 1-(1-alkenyl)-sn-glycero-3-phosphoethanolamine + acyl-CoA pool -> CoA + O-1-alk-1-enyl-2-acyl-sn-glycero-3-phosphoethanolamine | cytosol | 2.3.1.23 | LPCAT2 or LPCAT3 or LPCAT1 or LPCAT4 | - Closed in the default model.
MAR07603 | H2O + O-1-alk-1-enyl-2-acyl-sn-glycero-3-phosphoethanolamine -> 1-(1-alkenyl)-sn-glycero-3-phosphoethanolamine + H+ + fatty acid pool | cytosol | 3.1.1.4 | PLA2G10 or PLA2G3 or PLA2G4C or PLA2G4A or PLA2G2D or PLA2G12A or PLA2G5 or PLA2G12B or PLA2G2F or PLA2G4D or PLB1 or PLA2G4F or JMJD7-PLA2G4B or PLA2G1B or PLAAT3 or PLA2G6 or PLA2G2C or PLA2G4E or PLA2G2A or PLA2G2E or PLA2G4B | - Closed in the default model.

Genes: PLPP1, LPIN2, PLPPR2, PLPPR4, PLPPR3, LPIN3, LPIN1, PLPP2, PLPP5, PLPP3, PLPP4, CHPT1, CEPT1, LPCAT2, LPCAT3, LPCAT1, LPCAT4, PLA2G10, PLA2G3, PLA2G4C, PLA2G4A, PLA2G2D, PLA2G12A, PLA2G5, PLA2G12B, PLA2G2F, PLA2G4D, PLB1, PLA2G4F, JMJD7-PLA2G4B, PLA2G1B, PLAAT3, PLA2G6, PLA2G2C, PLA2G4E, PLA2G2A, PLA2G2E, PLA2G4B, FAR2, FAR1